Histidine Biosynthesis (SMP0395150)

Organism: Stenotrophomonas maltophilia D457
Category: Metabolite Pathway / Metabolic
Propagated by homology from SMP0000830

Summary:
Histidine biosynthesis starts with a product of PRPP biosynthesis pathway, phosphoribosyl pyrophosphate which interacts with a hydrogen ion through an ATP phosphoribosyltransferase resulting in an pyrophosphate and a phosphoribosyl-ATP. The phosphoribosyl-ATP interacts with water through a phosphoribosyl-AMP cyclohydrolase / phosphoribosyl-ATP pyrophosphatase resulting in the release of pyrophosphate, hydrogen ion and a phosphoribosyl-AMP. The same enzyme proceeds to interact with phosphoribosyl-AMP and water resulting in a 1-(5'-Phosphoribosyl)-5-amino-4-imidazolecarboxamide. The product is then isomerized by a N-(5'-phospho-L-ribosyl-formimino)-5-amino-1-(5'-phosphoribosyl)-4-imidazolecarboxamide isomerase resulting in a PhosphoribosylformiminoAICAR-phosphate, which reacts with L-glutamine through an imidazole glycerol phosphate synthase resulting in a L-glutamic acid, hydrogen ion, 5-aminoimidazole-4-carboxamide and a D-erythro-imidazole-glycerol-phosphate. D-erythro-imidazole-glycerol-phosphate reacts with a imidazoleglycerol-phosphate dehydratase / histidinol-phosphatase, dehydrating the compound and resulting in a imidazole acetol-phosphate. Next, imidazole acetol-phosphate reacts with L-glutamic acid through a histidinol-phosphate aminotransferase, releasing oxoglutaric acid and L-histidinol-phosphate. The latter compound interacts with water and a imidazoleglycerol-phosphate dehydratase / histidinol-phosphatase resulting in L-histidinol and phosphate. L-histidinol interacts with a NAD-driven histidinol dehydrogenase resulting in a Histidinal. Histidinal in turn reacts with water in a NAD driven histidinal dehydrogenase resulting in L-Histidine. L-Histidine then represses ATP phosphoribosyltransferase, regulation its own biosynthesis.